One subsystem of AGORA2 Staphylococcus aureus subsp aureus ATCC BAA 39, a genome-scale metabolic model of Staphylococcus aureus subsp aureus ATCC BAA 39, version 2.01: 7 reactions and 9 genes.

reaction | equation | compartment | EC | gene rule | PMID
Formate Dehydrogenase | Formate + NAD+ => CO2 + NADH | cytosol | 1.2.1.2 | HMPREF0783_RS05885 or HMPREF0783_RS09080 or HMPREF0783_RS05730 | -
Glycoaldehyde:CO2 ligase | CO2 + glycolaldehyde => H+ + 3-hydroxypyruvate | cytosol | 4.1.1.40 | - | -
glu-L[c]:ferredoxin oxidoreductase (transaminating) | Oxidized ferredoxin + 2 L-glutamate <=> 2-Oxoglutarate + Reduced ferredoxin + L-glutamine | cytosol | 1.4.7.1 | 862516.3.470_5.peg | -
Glyoxylate Oxidase | glyoxylate + H2O + NAD+ => 2 H+ + NADH + oxalate(2-) | cytosol | - | HMPREF0783_RS04905 or HMPREF0783_RS03960 | -
Glycolate dehydrogenase (NAD) | glyoxylate + H+ + NADH => glycolate + NAD+ | cytosol | 1.1.1.26 | (HMPREF0783_RS05860 or HMPREF0783_RS15850) and (HMPREF0783_RS15850 or HMPREF0783_RS05860) | -
Glycolate Dehydrogenase (NADP) | glyoxylate + H+ + NADPH => glycolate + NADP+ | cytosol | 1.1.1.79 | (HMPREF0783_RS15850 or HMPREF0783_RS05860) and (HMPREF0783_RS05860 or HMPREF0783_RS15850) | -
Phosphoglycolate Phosphatase | 2-phosphonatoglycolate(3-) + H2O => glycolate + phosphate | cytosol | 3.1.3.18 | HMPREF0783_RS05945 | -

Genes: HMPREF0783_RS05885, HMPREF0783_RS09080, HMPREF0783_RS05730, 862516.3.470_5.peg, HMPREF0783_RS04905, HMPREF0783_RS03960, HMPREF0783_RS05860, HMPREF0783_RS15850, HMPREF0783_RS05945

Subsystem: Glyoxylate and dicarboxylate metabolism